Model Exported from COBRA Toolbox (emilpaulitz/PCM): glycerophospholipid metabolism
Organism: Arabidopsis thaliana
4 reactions and 8 genes.

1. phospholipase D (PLD_h1), EC 3.1.4.4
   H2O, water [cytosol] + [GP0101] PC(16:0/18:2(9Z,12Z)) [outerChloroplastEnvelopeMembrane] → Choline [cytosol] + H+, proton [cytosol] + [GP1001] PA(16:0/18:2(9Z,12Z)), eukaryotic [outerChloroplastEnvelopeMembrane]

2. phospholipase D (PLD_h2), EC 3.1.4.4
   H2O, water [cytosol] + [GP0101] PC(18:2(9Z,12Z)/18:2(9Z,12Z)) [outerChloroplastEnvelopeMembrane] → Choline [cytosol] + H+, proton [cytosol] + [GP1001] PA(18:2(9Z,12Z)/18:2(9Z,12Z)) [outerChloroplastEnvelopeMembrane]

3. sn-Glycerol-3-phosphate:NAD+ 2-oxidoreductase (R00842), EC 1.1.1.8
   NADH + H+, proton + Dihydroxyacetone phosphate → NAD+ + sn-Glycerol 3-phosphate  (chloroplast)
   Genes: lcl_NC_062969.1_prot_XP_047939108.1_4881 or lcl_NC_062970.1_prot_XP_047950584.1_2716 or lcl_NC_062970.1_prot_XP_047950585.1_2717

4. sn-glycerol-3-phosphate:NADP+ 2-oxidoreductase (R00844), EC 1.1.1.94
   NADP+ + sn-Glycerol 3-phosphate → NADPH + H+, proton + Dihydroxyacetone phosphate  (chloroplast)
   Genes: GRMZM2G063258_T02.CDS or GRMZM2G063258_T03.CDS or GRMZM2G063258_T05.CDS or GRMZM2G063258_T04.CDS or GRMZM2G063258_T01.CDS
   Note: Evidence and GPR from Uniprot or BRENDA

Genes: lcl_NC_062969.1_prot_XP_047939108.1_4881, lcl_NC_062970.1_prot_XP_047950584.1_2716, lcl_NC_062970.1_prot_XP_047950585.1_2717, GRMZM2G063258_T02.CDS, GRMZM2G063258_T03.CDS, GRMZM2G063258_T05.CDS, GRMZM2G063258_T04.CDS, GRMZM2G063258_T01.CDS